Glycerolipid metabolism in Escherichia coli K-12
Subsystem of Escherichia coli K12 SEED model (ModelSEED/ProjectNotebooks), a genome-scale metabolic model of Escherichia coli K-12. It holds 5 reactions and 4 genes.
The model file names no subsystems; reactions are grouped by the subsystem or pathway that their identifiers have in BiGG, VMH, KEGG or MetaCyc, so a group may be only a fragment of its pathway.

1. Glycerol:NAD+ oxidoreductase (rxn00763), EC 1.1.1.1
   NAD + Glycerol <=> NADH + H+ + D-Glyceraldehyde  (cytosol)
   Genes: peg.353

2. Glycerol:NAD+ oxidoreductase (rxn00762), EC 1.1.1.6
   NAD + Glycerol => NADH + H+ + Glycerone  (cytosol)
   Genes: peg.3864

3. ATP:glycerol 3-phosphotransferase (rxn00615), EC 2.7.1.30
   ATP + Glycerol => ADP + Glycerol-3-phosphate  (cytosol)
   Genes: peg.3845

4. 1,2-Diacyl-sn-glycerol 3-phosphate phosphohydrolase (rxn06138), EC 3.1.3.4
   H2O + 1,2-diacyl-sn-glycerol 3-phosphate => Phosphate + H+ + 1,2-Diacyl-sn-glycerol  (cytosol)
   Genes: unknown gene

5. ATP:1,2-diacylglycerol 3-phosphotransferase (rxn06139), EC 2.7.1.107
   ATP + 1,2-Diacyl-sn-glycerol => ADP + 1,2-diacyl-sn-glycerol 3-phosphate  (cytosol)
   Genes: peg.3952